One subsystem of Pseudomonas_E_qingdaonensis_S29_bc29_testmultiplegenomes (TheMEMOLab/SalmonMicrobialGenomeAtlas_SMGA), a genome-scale metabolic model of an organism or community that the file does not name: 27 reactions and 26 genes.

reaction | equation | compartment | EC | gene rule | PMID
Cobinamide adenyltransferase | ATP + Cobinamide + H+ <=> Adenosyl cobinamide + triphosphate(5-) | cytosol | 2.5.1.17 | Pseudomonas_E_qingdaonensis_S29_bc29__testmultiplegenomes.RAST.CDS.6065 | -
Adenosyl cobinamide kinase | Adenosyl cobinamide + ATP => Adenosyl cobinamide phosphate + ADP + H+ | cytosol | 2.7.1.156 | Pseudomonas_E_qingdaonensis_S29_bc29__testmultiplegenomes.RAST.CDS.173 | -
Adenosyl cobinamide phosphate guanyltransferase | Adenosyl cobinamide phosphate + GTP + H+ => Adenosine-GDP-cobinamide + Diphosphate | cytosol | 2.7.7.62 | Pseudomonas_E_qingdaonensis_S29_bc29__testmultiplegenomes.RAST.CDS.173 | -
Adenosylcobalamin 5-phosphate synthase | Adenosine-GDP-cobinamide + N1-(alpha-D-ribosyl)-5,6-dimethylbenzimidazole => Adenosylcobalamin + GMP + H+ | cytosol | 2.7.8.26 | Pseudomonas_E_qingdaonensis_S29_bc29__testmultiplegenomes.RAST.CDS.175 | -
cob(I)alamin adenosyltransferase | ATP + Cob(I)alamin + H+ <=> Adenosylcobalamin + triphosphate(5-) | cytosol | 2.5.1.17 | Pseudomonas_E_qingdaonensis_S29_bc29__testmultiplegenomes.RAST.CDS.6065 | -
Adenosyl cobinamide kinase (GTP) | Adenosyl cobinamide + GTP => Adenosyl cobinamide phosphate + GDP + H+ | cytosol | - | Pseudomonas_E_qingdaonensis_S29_bc29__testmultiplegenomes.RAST.CDS.173 | -
cobaltochelatase | ATP + Co2+ + H2O + Hydrogenobyrinate a,c diamide => ADP + Cob(II)yrinate a,c diamide + 3 H+ + phosphate | cytosol | 6.6.1.2 | Pseudomonas_E_qingdaonensis_S29_bc29__testmultiplegenomes.RAST.CDS.1571 or Pseudomonas_E_qingdaonensis_S29_bc29__testmultiplegenomes.RAST.CDS.1570 or Pseudomonas_E_qingdaonensis_S29_bc29__testmultiplegenomes.RAST.CDS.1569 or Pseudomonas_E_qingdaonensis_S29_bc29__testmultiplegenomes.RAST.CDS.1568 | -
Precorrin-5 C1-methyltransferase, step 2 | S-Adenosyl-L-methionine + Cobalt-precorrin-5b => S-Adenosyl-L-homocysteine + cobalt-precorrin 6 | cytosol | - | Pseudomonas_E_qingdaonensis_S29_bc29__testmultiplegenomes.RAST.CDS.4112 | -
S adenosyl L methionine precorrin 1 C methyltransferase | S-Adenosyl-L-methionine + Precorrin 1 <=> S-Adenosyl-L-homocysteine + dihydrosirohydrochlorin | cytosol | - | Pseudomonas_E_qingdaonensis_S29_bc29__testmultiplegenomes.RAST.CDS.956 or Pseudomonas_E_qingdaonensis_S29_bc29__testmultiplegenomes.RAST.CDS.957 or Pseudomonas_E_qingdaonensis_S29_bc29__testmultiplegenomes.RAST.CDS.955 | -
S adenosyl L methionine uroporphyrinogen III C methyltransferase | S-Adenosyl-L-methionine + Uroporphyrinogen III <=> S-Adenosyl-L-homocysteine + H+ + Precorrin 1 | cytosol | - | Pseudomonas_E_qingdaonensis_S29_bc29__testmultiplegenomes.RAST.CDS.957 or Pseudomonas_E_qingdaonensis_S29_bc29__testmultiplegenomes.RAST.CDS.955 or Pseudomonas_E_qingdaonensis_S29_bc29__testmultiplegenomes.RAST.CDS.956 | -
precorrin-2 C20-methyltransferase | S-Adenosyl-L-methionine + dihydrosirohydrochlorin => S-Adenosyl-L-homocysteine + H+ + Precorrin 3 A | cytosol | 2.1.1.130 | Pseudomonas_E_qingdaonensis_S29_bc29__testmultiplegenomes.RAST.CDS.4107 | -
sirohydrochlorin dehydrogenase (NAD) | dihydrosirohydrochlorin + NAD+ => H+ + NADH + sirohydrochlorin | cytosol | 1.3.1.76 | Pseudomonas_E_qingdaonensis_S29_bc29__testmultiplegenomes.RAST.CDS.957 or Pseudomonas_E_qingdaonensis_S29_bc29__testmultiplegenomes.RAST.CDS.955 or Pseudomonas_E_qingdaonensis_S29_bc29__testmultiplegenomes.RAST.CDS.956 | -
sirohydrochlorin ferrochelatase | Fe2+ + sirohydrochlorin => 3 H+ + Siroheme | cytosol | 4.99.1.4 | Pseudomonas_E_qingdaonensis_S29_bc29__testmultiplegenomes.RAST.CDS.956 or Pseudomonas_E_qingdaonensis_S29_bc29__testmultiplegenomes.RAST.CDS.957 or Pseudomonas_E_qingdaonensis_S29_bc29__testmultiplegenomes.RAST.CDS.955 | -
Oxygen Independent coproporphyrinogen-III oxidase | 2 S-Adenosyl-L-methionine + Coproporphyrinogen III => 2 CO2 + 2 5-Deoxyadenosine + 2 L-methionine + Protoporphyrinogen IX | cytosol | 1.3.98.3, 1.3.99.22 | Pseudomonas_E_qingdaonensis_S29_bc29__testmultiplegenomes.RAST.CDS.2691 or Pseudomonas_E_qingdaonensis_S29_bc29__testmultiplegenomes.RAST.CDS.2692 | -
cob(I)yrinic acid a,c-diamide adenosyltransferase | ATP + Cob(I)yrinate a,c diamide + H+ => Adenosyl cobyrinate diamide + triphosphate(5-) | cytosol | 2.5.1.17 | Pseudomonas_E_qingdaonensis_S29_bc29__testmultiplegenomes.RAST.CDS.6065 | -
adenosylcobyric acid synthase (glutamine-hydrolysing) | Adenosyl cobyrinate diamide + 4 ATP + 4 L-glutamine + 4 H2O => adenosyl-cobyric acid + 4 ADP + 4 L-glutamate + 4 H+ + 4 phosphate | cytosol | 6.3.5.10 | Pseudomonas_E_qingdaonensis_S29_bc29__testmultiplegenomes.RAST.CDS.172 | -
adenosylcobinamide-phosphate synthase | adenosyl-cobyric acid + 1-Aminopropan-2-ol + ATP => Adenosyl cobinamide + ADP + H+ + phosphate | cytosol | 6.3.1.10 | Pseudomonas_E_qingdaonensis_S29_bc29__testmultiplegenomes.RAST.CDS.170 or Pseudomonas_E_qingdaonensis_S29_bc29__testmultiplegenomes.RAST.CDS.169 | -
adenosylcobinamide-phosphate synthase | adenosyl-cobyric acid + D-1-Aminopropan-2-ol O-phosphate + ATP => Adenosyl cobinamide phosphate + ADP + H+ + phosphate | cytosol | 6.3.1.10 | Pseudomonas_E_qingdaonensis_S29_bc29__testmultiplegenomes.RAST.CDS.169 or Pseudomonas_E_qingdaonensis_S29_bc29__testmultiplegenomes.RAST.CDS.170 | -
Cob(II)yrinate a,c-diamide synthase (glutamine-hydrolysing) | 2 ATP + Cobyrinate + 2 L-glutamine + H2O => 2 ADP + Cob(II)yrinate a,c diamide + 2 L-glutamate + H+ + Diphosphate | cytosol | - | Pseudomonas_E_qingdaonensis_S29_bc29__testmultiplegenomes.RAST.CDS.168 | -
precorrin-3B C17-methyltransferase | S-Adenosyl-L-methionine + Precorrin 3B => S-Adenosyl-L-homocysteine + 3 H+ + Precorrin 4 | cytosol | 2.1.1.131 | Pseudomonas_E_qingdaonensis_S29_bc29__testmultiplegenomes.RAST.CDS.4106 | -
precorrin-4 C11-methyltransferase | S-Adenosyl-L-methionine + Precorrin 4 => S-Adenosyl-L-homocysteine + H+ + Precorrin 5 | cytosol | 2.1.1.133 | Pseudomonas_E_qingdaonensis_S29_bc29__testmultiplegenomes.RAST.CDS.1561 | -
Precorrin 5 <=> Precorrin 6X | S-Adenosyl-L-methionine + H2O + Precorrin 5 => Acetate + S-Adenosyl-L-homocysteine + H+ + Precorrin 6A | cytosol | 2.1.1.152 | Pseudomonas_E_qingdaonensis_S29_bc29__testmultiplegenomes.RAST.CDS.2204 or Pseudomonas_E_qingdaonensis_S29_bc29__testmultiplegenomes.RAST.CDS.2205 | -
precorrin-6A reductase | H+ + NADPH + Precorrin 6A => NADP+ + Precorrin 6B | cytosol | 1.3.1.54 | Pseudomonas_E_qingdaonensis_S29_bc29__testmultiplegenomes.RAST.CDS.4113 | -
precorrin-6Y C5,15-methyltransferase (decarboxylating) | 2 S-Adenosyl-L-methionine + Precorrin 6B => 2 S-Adenosyl-L-homocysteine + CO2 + 2 H+ + Precorrin 8 | cytosol | 2.1.1.132 | Pseudomonas_E_qingdaonensis_S29_bc29__testmultiplegenomes.RAST.CDS.4111 | -
precorrin-8X methylmutase | H+ + Precorrin 8 => Hydrogenobyrinate | cytosol | 5.4.99.61 | Pseudomonas_E_qingdaonensis_S29_bc29__testmultiplegenomes.RAST.CDS.4108 | -
alpha-ribazole 5-phosphate phosphatase | N1-(5-Phospho-alpha-D-ribosyl)-5,6-dimethylbenzimidazole + H2O => phosphate + N1-(alpha-D-ribosyl)-5,6-dimethylbenzimidazole | cytosol | 3.1.3.73 | - | -
threonine-phosphate decarboxylase | H+ + L-Threonine O-3-phosphate => D-1-Aminopropan-2-ol O-phosphate + CO2 | cytosol | - | Pseudomonas_E_qingdaonensis_S29_bc29__testmultiplegenomes.RAST.CDS.171 | -

Genes: Pseudomonas_E_qingdaonensis_S29_bc29__testmultiplegenomes.RAST.CDS.173, Pseudomonas_E_qingdaonensis_S29_bc29__testmultiplegenomes.RAST.CDS.170, Pseudomonas_E_qingdaonensis_S29_bc29__testmultiplegenomes.RAST.CDS.169, Pseudomonas_E_qingdaonensis_S29_bc29__testmultiplegenomes.RAST.CDS.172, Pseudomonas_E_qingdaonensis_S29_bc29__testmultiplegenomes.RAST.CDS.175, Pseudomonas_E_qingdaonensis_S29_bc29__testmultiplegenomes.RAST.CDS.6065, Pseudomonas_E_qingdaonensis_S29_bc29__testmultiplegenomes.RAST.CDS.1571, Pseudomonas_E_qingdaonensis_S29_bc29__testmultiplegenomes.RAST.CDS.1570, Pseudomonas_E_qingdaonensis_S29_bc29__testmultiplegenomes.RAST.CDS.1569, Pseudomonas_E_qingdaonensis_S29_bc29__testmultiplegenomes.RAST.CDS.1568, Pseudomonas_E_qingdaonensis_S29_bc29__testmultiplegenomes.RAST.CDS.4112, Pseudomonas_E_qingdaonensis_S29_bc29__testmultiplegenomes.RAST.CDS.2691, Pseudomonas_E_qingdaonensis_S29_bc29__testmultiplegenomes.RAST.CDS.2692, Pseudomonas_E_qingdaonensis_S29_bc29__testmultiplegenomes.RAST.CDS.168, Pseudomonas_E_qingdaonensis_S29_bc29__testmultiplegenomes.RAST.CDS.956, Pseudomonas_E_qingdaonensis_S29_bc29__testmultiplegenomes.RAST.CDS.957, Pseudomonas_E_qingdaonensis_S29_bc29__testmultiplegenomes.RAST.CDS.955, Pseudomonas_E_qingdaonensis_S29_bc29__testmultiplegenomes.RAST.CDS.1561, Pseudomonas_E_qingdaonensis_S29_bc29__testmultiplegenomes.RAST.CDS.4106, Pseudomonas_E_qingdaonensis_S29_bc29__testmultiplegenomes.RAST.CDS.4107, Pseudomonas_E_qingdaonensis_S29_bc29__testmultiplegenomes.RAST.CDS.4113, Pseudomonas_E_qingdaonensis_S29_bc29__testmultiplegenomes.RAST.CDS.4111, Pseudomonas_E_qingdaonensis_S29_bc29__testmultiplegenomes.RAST.CDS.4108, Pseudomonas_E_qingdaonensis_S29_bc29__testmultiplegenomes.RAST.CDS.2204, Pseudomonas_E_qingdaonensis_S29_bc29__testmultiplegenomes.RAST.CDS.2205, Pseudomonas_E_qingdaonensis_S29_bc29__testmultiplegenomes.RAST.CDS.171

Subsystem: Vitamin B12 metabolism